A KEGG organism pathway
Organism: Corynebacterium diphtheriae HC02 (Prokaryotes > Bacteria > Actinomycetota > Corynebacterium)
The steps and any description are KEGG's general ones. This genome's genes are matched to them by orthology.

Genes
* CDHC02_0774: hypothetical protein [K01934; EC 6.3.3.2]
* CDHC02_0738: putative folate reductase [K00287; EC 1.5.1.3]
* glyA (CDHC02_0838): serine hydroxymethyltransferase [K00600; EC 2.1.2.1]
* thyA (CDHC02_0739): thymidylate synthase [K00560; EC 2.1.1.45]
* metH (CDHC02_1167): 5-methyltetrahydrofolate-homocysteinemethyltransferase [K00548; EC 2.1.1.13]

This pathway is Folate transport and metabolism - Corynebacterium diphtheriae HC02.
KEGG pathway cde04981
Class: Organismal Systems > Digestive system
